One subsystem of EMBL GEMs Butyrivibrio fibrisolvens DSM 3071, a genome-scale metabolic model of Butyrivibrio fibrisolvens DSM 3071: 15 reactions and 12 genes.
The model file names no subsystems; reactions are grouped by the subsystem or pathway that their identifiers have in BiGG, VMH, KEGG or MetaCyc, so a group may be only a fragment of its pathway.

1. Adenosylhomocysteinase, EC 3.3.1.1
   S-Adenosyl-L-homocysteine + H2O ⇌ Adenosine + L-Homocysteine  (cytosol)

2. Cystathionine beta synthase, EC 4.2.1.22
   L-Homocysteine + L-Serine → L-Cystathionine + H2O  (cytosol)
   Genes: WAA20_RS14125

3. Cystathionine g lyase, EC 4.4.1.1
   L-Cystathionine + H2O → 2-Oxobutanoate + L-Cysteine + Ammonium  (cytosol)
   Genes: WAA20_RS14120

4. O-succinylhomoserine lyase (L-cysteine), EC 2.5.1.48
   L-Cysteine + O-Succinyl-L-homoserine → L-Cystathionine + H+ + Succinate  (cytosol)
   Genes: WAA20_RS08720

5. Cystathionine b-lyase, EC 4.4.1.8
   L-Cystathionine + H2O → L-Homocysteine + Ammonium + Pyruvate  (cytosol)
   Genes: WAA20_RS05520

6. Methionine synthase, EC 2.1.1.13
   5-Methyltetrahydrofolate + L-Homocysteine → H+ + L-Methionine + 5,6,7,8-Tetrahydrofolate  (cytosol)
   Genes: WAA20_RS04975 or WAA20_RS10310

7. Methionine adenosyltransferase, EC 2.5.1.6
   ATP + H2O + L-Methionine → S-Adenosyl-L-methionine + Phosphate + Diphosphate  (cytosol)
   Genes: metK or metK

8. S-adenosylhomocysteine nucleosidase, EC 3.2.2.9
   S-Adenosyl-L-homocysteine + H2O → Adenine + S-Ribosyl-L-homocysteine  (cytosol)
   Genes: WAA20_RS00325

9. S-ribosylhomocysteine cleavage enzyme, EC 4.4.1.21
   S-Ribosyl-L-homocysteine → 4,5-dihydroxy-2,3-pentanedione + L-Homocysteine  (cytosol)
   Genes: WAA20_RS00320

10. 4,5-dihydroxy-2,3-pentanedione cyclization (spontaneous)
   4,5-dihydroxy-2,3-pentanedione → (2R,4S)-2-methyl-2,4-dihydroxydihydrofuran-3-one  (cytosol)
   Genes: none (spontaneous)

11. (2R,4S)-2-methyl-2,3,3,4-tetrahydroxytetrahydrofuran synthesis (spontaneous)
   H2O + (2R,4S)-2-methyl-2,4-dihydroxydihydrofuran-3-one → (2R,4S)-2-methyl-2,3,3,4-tetrahydroxytetrahydrofuran  (cytosol)
   Genes: none (spontaneous)

12. Homoserine O trans acetylase, EC 2.3.1.31
   Acetyl-CoA + L-Homoserine ⇌ CoA + O Acetyl L homoserine  (cytosol)
   Genes: metA or WAA20_RS01300

13. O acetylhomoserine  thiol  lyase, EC 2.5.1.49
   Hydrogen sulfide + O Acetyl L homoserine → Acetate + H+ + L-Homocysteine  (cytosol)
   Genes: WAA20_RS08720 or WAA20_RS01300 or WP_081373665.1

14. Homoserine O-succinyltransferase, EC 2.3.1.46
   L-Homoserine + Succinyl-CoA → CoA + O-Succinyl-L-homoserine  (cytosol)
   Genes: metA

15. O-succinylhomoserine lyase (H2S), EC 2.5.1.48
   Hydrogen sulfide + O-Succinyl-L-homoserine → H+ + L-Homocysteine + Succinate  (cytosol)
   Genes: WAA20_RS01300

Subsystem: Methionine Metabolism